# Cardiolipin Biosynthesis CL(a-13:0/24:0/25:0/a-25:0) (SMP0288206)

Organism: Homo sapiens
Category: Metabolite Pathway / Metabolic

## Reactions among these elements
1. Dihydroxyacetone phosphate + NADH => Glycerol 3-phosphate + NAD; enzyme: Glycerol-3-phosphate dehydrogenase [NAD(+)], cytoplasmic (GPD1)
2. Anteisotridecanoyl-CoA + Glycerol 3-phosphate => Coenzyme A + LysoPA(a-13:0/0:0); enzyme: Glycerol-3-phosphate acyltransferase (GPAM)

## Proteins
Glycerol-3-phosphate dehydrogenase [NAD(+)], cytoplasmic (GPD1, P21695); 1-Acyl-sn-glycerol-3-phosphate acyltransferase epsilon (AGPAT5, Q9NUQ2); Phosphatidate cytidylyltransferase 2 (CDS2, O95674); CDP-diacylglycerol--glycerol-3-phosphate 3-phosphatidyltransferase, mitochondrial (PGS1, Q32NB8); Phosphatidylglycerophosphatase and protein-tyrosine phosphatase 1 (PTPMT1, Q8WUK0); Cardiolipin synthase (CRLS1, Q9UJA2); Glycerol-3-phosphate acyltransferase

## Genes in the diagram
GPAM

## Metabolites
Anteisotridecanoyl-CoA; Coenzyme A; Cytidine monophosphate; Cytidine triphosphate; Dihydroxyacetone phosphate; Glycerol 3-phosphate; Hydrogen Ion; LysoPA(a-13:0/0:0); NAD; NADH; PG(16:0/16:0); Phosphate; Pyrophosphate; Tetracosanoyl-CoA  ; Water

## Summary
Cardiolipin (CL) is an important component of the inner mitochondrial membrane where it constitutes about 20% of the total lipid composition. It is essential for the optimal function of numerous enzymes that are involved in mitochondrial energy metabolism (Wikipedia). Cardiolipin biosynthesis occurs mainly in the mitochondria, but there also exists an alternative synthesis route for CDP-diacylglycerol that takes place in the endoplasmic reticulum. This second route may supplement this pathway. All membrane-localized enzymes are coloured dark green in the image. First, dihydroxyacetone phosphate (or glycerone phosphate) from glycolysis is used by the cytosolic enzyme glycerol-3-phosphate dehydrogenase [NAD(+)] to synthesize sn-glycerol 3-phosphate. Second, the mitochondrial outer membrane enzyme glycerol-3-phosphate acyltransferase esterifies an acyl-group to the sn-1 position of sn-glycerol 3-phosphate to form 1-acyl-sn-glycerol 3-phosphate (lysophosphatidic acid or LPA). Third, the enzyme 1-acyl-sn-glycerol-3-phosphate acyltransferase converts LPA into phosphatidic acid (PA or 1,2-diacyl-sn-glycerol 3-phosphate) by esterifying an acyl-group to the sn-2 position of the glycerol backbone. PA is then transferred to the inner mitochondrial membrane to continue cardiolipin synthesis. Fourth, magnesium-dependent phosphatidate cytidylyltransferase catalyzes the conversion of PA into CDP-diacylglycerol. Fifth, CDP-diacylglycerol--glycerol-3-phosphate 3-phosphatidyltransferase synthesizes phosphatidylglycerophosphate (PGP). Sixth, phosphatidylglycerophosphatase and protein-tyrosine phosphatase dephosphorylates PGP to form phosphatidylglycerol (PG). Last, cardiolipin synthase catalyzes the synthesis of cardiolipin by transferring a phosphatidyl group from a second CDP-diacylglycerol to PG. It requires a divalent metal cation cofactor.

## References
PMID 16678169, PMID 21173190, PMID 22409430, PMID 16460752, PMID 24549054, PMID 7772607, PMID 14702039, PMID 17974005